B_obeum (behzadk/ParaGEM): Fatty acid synthesis
Organism: an organism or community that the file does not name
6 reactions.
The model file names no subsystems; reactions are grouped by the subsystem or pathway that their identifiers have in BiGG, VMH, KEGG or MetaCyc, so a group may be only a fragment of its pathway.

1. B-ketoacyl synthetase (Iso-C14:0), EC 2.3.1.41
   14 H+ + 5 Malonyl-CoA + 10 NADPH + Isobutyryl-CoA → 5 CO2 + 6 CoA + 4 H2O + 10 NADP+ + Fatty acid (Iso-C14:0)  (cytosol)

2. B-ketoacyl synthetase (Iso-C17:0), EC 2.3.1.41
   17 H+ + 6 Malonyl-CoA + 12 NADPH + Isovaleryl-CoA → 6 CO2 + 7 CoA + 5 H2O + 12 NADP+ + Fatty acid (Iso-C17:0)  (cytosol)

3. B-ketoacyl synthetase (Anteiso-C17:0), EC 2.3.1.41
   17 H+ + 6 Malonyl-CoA + 12 NADPH + 2-Methylbutanoyl-CoA → 6 CO2 + 7 CoA + 5 H2O + 12 NADP+ + Fatty acid (Anteiso-C17:0)  (cytosol)

4. B-ketoacyl synthetase (Iso-C15:0), EC 2.3.1.41
   14 H+ + 5 Malonyl-CoA + 10 NADPH + Isovaleryl-CoA → 5 CO2 + 6 CoA + 4 H2O + 10 NADP+ + Fatty acid (Iso-C15:0)  (cytosol)

5. B-ketoacyl synthetase (Anteiso-C15:0), EC 2.3.1.41
   14 H+ + 5 Malonyl-CoA + 10 NADPH + 2-Methylbutanoyl-CoA → 5 CO2 + 6 CoA + 4 H2O + 10 NADP+ + Fatty acid (Anteiso-C15:0)  (cytosol)

6. B-ketoacyl synthetase (Iso-C16:0), EC 2.3.1.41
   17 H+ + 6 Malonyl-CoA + 12 NADPH + Isobutyryl-CoA → 6 CO2 + 7 CoA + 5 H2O + 12 NADP+ + Fatty acid (iso-C16:0)  (cytosol)